# Biosynthesis of various plant secondary metabolites - Pantoea sp. SOD02
KEGG pathway panz00999
Organism: Pantoea sp. SOD02 (Prokaryotes > Bacteria > Enterobacteria > Pantoea)
The steps and any description are KEGG's general ones. This genome's genes are matched to them by orthology.
Only part of this genome's gene assignments is listed here.
Class: Metabolism > Biosynthesis of other secondary metabolites

## Reactions
L-Methionine => S-Adenosyl-L-methionine. Orthophosphate + Diphosphate + S-Adenosyl-L-methionine <=> ATP + L-Methionine + H2O (R00177, EC 2.5.1.6). Catalysed by S-adenosylmethionine synthetase: metK (NR302_15615).
cis-beta-D-Glucosyl-2-hydroxycinnamate => cis-2-Hydroxycinnamate. cis-beta-D-Glucosyl-2-hydroxycinnamate + H2O <=> cis-2-Hydroxycinnamate + D-Glucose (R04998, EC 3.2.1.21). Catalysed by beta-glucosidase: bglX (NR302_06255).
3-Dehydroshikimate => 3,5-Dehydroshikimate. 3-Dehydroshikimate + NADP+ <=> 3,5-Dehydroshikimate + NADPH + H+ (R12885, EC 1.1.1.25). Catalysed by shikimate dehydrogenase: aroE (NR302_17540).
